Escherichia_16 (cgj-tang/MAMBO_MCMC_run): Taurine and hypotaurine metabolism
Organism: Escherichia coli 83972
6 reactions and 11 genes.
The model file names no subsystems; reactions are grouped by the subsystem or pathway that their identifiers have in BiGG, VMH, KEGG or MetaCyc, so a group may be only a fragment of its pathway.

1. ATP:acetate phosphotransferase (rxn00225_c0), EC 2.7.2.1, 2.7.2.15
   ATP + Acetate ⇌ ADP + Acetylphosphate  (cytosol_0)
   Genes: ((fig|525281.3.peg.3644) or (fig|525281.3.peg.4105)) or (fig|525281.3.peg.3644)

2. acetyl CoA phosphate acetyltransferase (rxn00173_c0), EC 2.3.1.8
   Phosphate + Acetyl-CoA ⇌ CoA + Acetylphosphate  (cytosol_0)
   Genes: fig|525281.3.peg.4106

3. acetyl phosphate sulfite S acetyltransferase acyl phosphate hydrolysing 2 oxoethyl forming (rxn03923_c0), EC 2.3.3.15
   Phosphate + Sulfoacetaldehyde ⇌ Sulfite + Acetylphosphate  (cytosol_0)
   Genes: (fig|525281.3.peg.4957) or (fig|525281.3.peg.2562)

4. L-arginine:taurine amidinotransferase (rxn14301_c0), EC 2.1.4.1
   L-Arginine + Taurine ⇌ Ornithine + Taurocyamine  (cytosol_0)
   Genes: (fig|525281.3.peg.2128) or (fig|525281.3.peg.1266) or (fig|525281.3.peg.4244) or (fig|525281.3.peg.3337)

5. Taurine:2-oxoglutarate aminotransferase (rxn01233_c0), EC 2.6.1.55
   2-Oxoglutarate + Taurine ⇌ L-Glutamate + Sulfoacetaldehyde  (cytosol_0)
   Genes: fig|525281.3.peg.4889

6. Taurine, 2-oxoglutarate:O2 oxidoreductase (sulfite-forming) (rxn03630_c0), EC 1.14.11.17
   O2 + 2-Oxoglutarate + Taurine → CO2 + Succinate + Sulfite + Aminoacetaldehyde  (cytosol_0)
   Genes: fig|525281.3.peg.2542

Genes: fig|525281.3.peg.3644, fig|525281.3.peg.4105, fig|525281.3.peg.2128, fig|525281.3.peg.1266, fig|525281.3.peg.4244, fig|525281.3.peg.3337, fig|525281.3.peg.4106, fig|525281.3.peg.4889, fig|525281.3.peg.4957, fig|525281.3.peg.2562, fig|525281.3.peg.2542